(-)-dehydrodiconiferyl alcohol degradation in Streptomyces coelicolor A3(2)
Subsystem of scoGEM, a genome-scale metabolic model of Streptomyces coelicolor A3(2). It holds 1 reaction and 1 gene.
The model file names no subsystems; reactions are grouped by the subsystem or pathway that their identifiers have in BiGG, VMH, KEGG or MetaCyc, so a group may be only a fragment of its pathway.

1. (-)-dehydrodiconiferyl aldehyde dehydrogenase
   (-)-dehydrodiconiferylaldehyde + H2O + Nicotinamide adenine dinucleotide => (-)-dehydrodiconiferylacid + 2 H+ + Nicotinamide adenine dinucleotide - reduced  (cytoplasm)
   Genes: SCO6441
   MetaNetX MNXR119648